AGORA2 Escherichia coli KTE156, a genome-scale metabolic model of Escherichia coli KTE156: subsystems with one or two reactions

Polycyclic aromatic hydrocarbon degradation
- 1-Hydroxy-2-naphthoate + 2 H+ + NADH + O2 -> 1,2-Naphthalenediol + CO2 + H2O + NAD+ in the cytosol. Salicylate hydroxylase (EC 1.14.13.1), encoded by WP_000170151.1.
- H+ + NADH + O2 + Salicylic acid, o-Hydroxybenzoic acid -> Catechol + CO2 + H2O + NAD+ in the cytosol. salicylate,NADH:oxygen oxidoreductase (1-hydroxylating, decarboxylating) (EC 1.14.13.1), encoded by WP_000170151.1.

Zeatin biosynthesis
- ATP + Dimethylallyl diphosphate + H+ <-> Isopentenyladenosine-5-triphosphate + Diphosphate in the cytosol. 2-Isopentenyl-diphosphate:ATP delta2-isopentenyltransferase, encoded by A31A_RS03970 or WP_000764731.1.
- ADP + Dimethylallyl diphosphate + H+ <-> Isopnetenyladenosine-5-diphosphate + Diphosphate in the cytosol. 2-Isopentenyl-diphosphate:ADP delta2-isopentenyltransferase, encoded by WP_000764731.1 or A31A_RS03970.

Toluene degradation
- (Hydroxymethylphenyl)succinyl-CoA + NAD+ <-> Benzoylsuccinyl-CoA + H+ + NADH in the cytosol. (3S)-3-Hydroxyacyl-CoA:NAD+ oxidoreductase, encoded by A31A_RS00615 or A31A_RS08005.
- 4-Methylmuconolactone <-> 3-Methylmuconolactone in the cytosol. 4-Carboxymethyl-4-methylbut-2-en-1,4-olide methylmutase, encoded by WP_001295318.1.

Carbon fixation pathways in prokaryotes
- 3-hydroxypropanoyl-CoA(4-) <-> H2O + acryloyl-CoA(4-) in the cytosol. 3-Hydroxypropionyl-CoA hydro-lyase, encoded by (A31A_RS00615 or A31A_RS08005) or (A31A_RS10630 or WP_001069467.1).

Glycine, serine and threonine metabolism
- 2-Aminobut-2-enoate + H2O <-> 2-Oxobutanoate + Ammonium in the cytosol. 2-Aminobut-2-enoate aminohydrolase (spontaneous), encoded by A31A_RS10250.

Ether lipid metabolism
- Acyl coenzyme A + 1-Alkenylglycerophosphocholine <-> Choline plasmalogen + CoA + H+ in the cytosol. Acyl-CoA:1-O-alk-1-enyl-glycero-3-phosphocholine 2-O-acyltransferase, encoded by WP_001213802.1.

Atrazine degradation
- Biuret + H2O <-> Allophanate + Ammonium in the cytosol. biuret amidohydrolase, encoded by WP_000114984.1 or A31A_RS03460.
- Biuret + H2O + H+ <-> CO2 + Ammonium + Urea in the cytosol. Biuret amidohydrolase, encoded by WP_000114984.1 or A31A_RS03460.

Transport, extracellular
- Benzamide [extracellular space] <-> Benzamide [periplasm]. Benzamide diffusion extracellular to periplasm, no gene assigned.

C5-branched dibasic acid metabolism
- (3S)-Citryl-CoA <-> Acetyl-CoA + H+ + Oxaloacetate in the cytosol. (3S)-citryl-CoA oxaloacetate-lyase (acetyl-CoA-forming), encoded by A31A_RS14060.

Oxidative phosphorylation
- 2 Ferrocytochrome C + Hydrogen peroxide + 2 H+ -> 2 Ferricytochrome c + 2 H2O in the cytosol. Cytochrome c peroxidase (EC 1.11.1.5), encoded by WP_000784827.1.
- H2O + Diphosphate -> H+ + 2 phosphate in the cytosol. Inorganic Diphosphatase (EC 3.6.1.1), encoded by A31A_RS19975 or WP_000055072.1.

Steroid metabolism
- 25(S)-trihydroxycoprostanoyl-CoA + NAD+ <-> 3a,7a-Dihydroxy-5b-24-oxocholestanoyl-CoA + H+ + NADH in the cytosol. 3alpha,7alpha,24-trihydroxy-5beta-cholestanoyl-CoA oxidoreductase (NAD), encoded by A31A_RS08005 or A31A_RS00615.
- 11-deoxycorticosterone <-> 20-Hydroxy-3-oxopregn-4-en-21-al in the cytosol. 11-Deoxycorticosterone ketol-isomerase, encoded by A31A_RS05865 or WP_000724153.1.

Biosynthesis of siderophore group nonribosomal peptides
- H2O + Isochorismate -> 2,3-Dihydro-2,3-dihydroxybenzoate + Pyruvate in the cytosol. isochorismatase (EC 3.3.2.1), encoded by A31A_RS16575 or WP_000891621.1.
- 2,3-Dihydro-2,3-dihydroxybenzoate + NAD+ <-> 2,3-Dihydroxybenzoate + H+ + NADH in the cytosol. 2,3-dihydro-2,3-dihydroxybenzoate dehydrogenase (EC 1.3.1.28), encoded by A31A_RS16570.

Polyketide sugar unit biosynthesis
- CDP-4-dehydro-3-6-dideoxy-D-glucose + H2O + NAD+ <-> CDP-4-dehydro-6-deoxy-D-glucose + H+ + NADH in the cytosol. CDP-4-dehydro-3,6-dideoxy-D-glucose:NAD+ 3-oxydoreductase, encoded by WP_001572599.1.
- CDP-4-dehydro-3-6-dideoxy-D-glucose + H2O + NADP+ <-> CDP-4-dehydro-6-deoxy-D-glucose + H+ + NADPH in the cytosol. CDP-4-dehydro-3,6-dideoxy-D-glucose:NADP+ 3-oxydoreductase, encoded by WP_001572599.1.

Nicotine degradation
- 2,3-Dimethylmalate <-> Propionate + Pyruvate in the cytosol. 2,3-Dimethylmalate pyruvate-lyase, encoded by WP_000639996.1.

Diterpenoid biosynthesis
- 2-Oxoglutarate + Gibberellin A9 + O2 <-> CO2 + Gibberellin A4 + Succinate in the cytosol. (Gibberellin-9),2-oxoglutarate:oxygen oxidoreductase (3beta-hydroxylating), encoded by WP_000004027.1.
- 2-Oxoglutarate + Gibberellin 20 + O2 -> CO2 + Gibberellin 1 + Succinate in the cytosol. (Gibberellin-20),2-oxoglutarate:oxygen oxidoreductase (3beta-hydroxylating), encoded by WP_000004027.1.

Heparan sulfate degradation
- H2O + Lactulose -> D-Fructose + D-Galactose in the cytosol. B-galactosidase (Lactulose), encoded by 1182730.3.1044_12.peg or 1182730.3.3858_12.peg.

tRNA Charging
- L-Glutamyl-tRNA(Glu) + H+ + NADPH -> L-Glutamate 1-semialdehyde + NADP+ + tRNA (Glu) in the cytosol. glutamyl-tRNA reductase (EC 1.2.1.70), encoded by WP_001299679.1 or A31A_RS13605.
- ATP + L-glutamate + tRNA (Glu) -> AMP + L-Glutamyl-tRNA(Glu) + Diphosphate in the cytosol. Glutamyl-tRNA synthetase (EC 6.1.1.17), encoded by A31A_RS07735.

Glycosphingolipid metabolism
- gibberellin A1(1-) + H2O -> GA2 + D-Galactose in the cytosol. Beta-Galactosidase (EC 3.2.1.23), encoded by A31A_RS21335 or A31A_RS17665 or WP_001572605.1.

Arachidonic acid metabolism
- 5(S)-HPETE(1-) + 2 Reduced glutathione -> 5(S)-HETE + Oxidized glutathione + H2O in the cytosol. Glutathione Peroxidase (EC 1.11.1.9), encoded by WP_001154168.1 or A31A_RS11305.

Bile acid synthesis
- 3a,7a-Dihydroxy-5b-24-oxocholestanoyl-CoA + CoA -> chenodeoxycholoyl coenzyme a + Propanoyl-CoA in the cytosol. Propanoyl Coenzyme A C-Acyltransferase cytosolic, encoded by A31A_RS17675 or WP_001335915.1.
- NAD+ + 5beta-cholestane-3alpha,7alpha,26-triol <-> H+ + NADH + 3alpha,7alpha-dihydroxy-5beta-cholestan-26-al in the cytosol. Alcohol Dehydrogenase Bile Acid Biosynthesis, encoded by A31A_RS12445 or A31A_RS01945 or A31A_RS17755 or WP_001058802.1 or A31A_RS13460 or A31A_RS19780 or WP_000741518.1.

Taurine and hypotaurine metabolism
- L-cysteate(1-) + H+ -> CO2 + Taurine in the cytosol. 3-Sulfoalanine Carboxy-Lyase (EC 4.1.1.15, 4.1.1.29), encoded by WP_001300904.1 or WP_000978651.1.
- L-arginine + Taurine <-> Ornithine + Taurocyamine in the cytosol. L-arginine:taurine amidinotransferase, encoded by A31A_RS19105 or WP_000130189.1 or A31A_RS15510 or A31A_RS07465 or A31A_RS00115.

Histone phosphorylation
- Protein serine <-> [Protein]-D-serine in the cytosol. [Protein]-L-serine epimerase, encoded by WP_000201820.1 or A31A_RS00015.
- ATP + Protein histidine -> ADP + H+ + Protein N-pros-phosphohistidine in the cytosol. ATP:protein-L-histidine N(pi)-phosphotransferase, encoded by A31A_RS08225 or WP_000095707.1 or A31A_RS04275.

Limonene and pinene degradation
- cis-2-Methyl-5-isopropylhexa-2,5-dienal + H2O + NAD+ <-> cis-2-Methyl-5-isopropylhexa-2,5-dienoic acid + 2 H+ + NADH in the cytosol. cis-2-Methyl-5-isopropylhexa-2,5-dienal dehydrogenase, encoded by WP_000799956.1 or A31A_RS02730.
- H2O + NAD+ + trans-2-Methyl-5-isopropylhexa-2,5-dienal <-> 2 H+ + NADH + trans-2-Methyl-5-isopropylhexa-2,5-dienoic acid in the cytosol. trans-2-Methyl-5-isopropylhexa-2,5-dienal dehydrogenase, encoded by A31A_RS02730 or WP_000799956.1.

D-Arginine and D-ornithine metabolism
- Ornithine <-> D-ornithinium(1+) in the cytosol. Ornithine racemase, encoded by A31A_RS00615 or A31A_RS08005.

Cyanoamino acid metabolism
- (Z)-Phenylacetaldehyde oxime <-> Benzyl cyanide + H2O in the cytosol. (Z)-phenylacetaldehyde-oxime hydro-lyase, encoded by A31A_RS13715 or A31A_RS20865.

CoA catabolism
- H2O + pantetheine -> cysteaminium + (R)-Pantothenate in the cytosol. (R)-Pantetheine Amidohydrolase (EC 3.5.1.92), encoded by WP_000368506.1 or A31A_RS11150.
- N-[(R)-pantothenoyl]-L-cysteinate + ATP <-> N-((R)-4-Phosphopantothenoyl)-L-cysteine + ADP + H+ in the cytosol. ATP:Pantothenate 4-Phosphotransferase (EC 2.7.1.33), encoded by A31A_RS21265.

Lipoate metabolism
- ATP + Lipoate <-> lipoyl-AMP(1-) + Diphosphate in the cytosol. RE1944 (EC 2.3.1.65), encoded by A31A_RS19220 or A31A_RS19215.

Carbon fixation in photosynthetic organisms
- H2O + Sedoheptulose 1,7-bisphosphate -> phosphate + Sedoheptulose 7-phosphate in the cytosol. Sedoheptulose 1,7-bisphosphate 1-phosphohydrolase, encoded by A31A_RS09685.

Isoquinoline alkaloid biosynthesis
- S-Adenosyl-L-methionine + Phospholipid olefinic fatty acid <-> S-Adenosyl-L-homocysteine + H+ + Phospholipid methylene fatty acid in the cytosol. S-Adenosyl-L-methionine:unsaturated-phospholipid methyltransferase, encoded by A31A_RS00670.

Selenoamino acid metabolism
- H2O + Se-Adenosylselenohomocysteine -> Adenosine + Selenohomocysteine in the cytosol. Se-Adenosylselenohomocysteine Hydrolase (EC 3.3.1.1), encoded by WP_000891621.1.
- ATP + H2O + Selenide -> AMP + phosphate + Selenophosphate in the cytosol. Selenophosphate Synthase (EC 2.7.9.3), encoded by A31A_RS11050 or (WP_000371928.1 or WP_001301291.1).